Riboflavin, FMN and FAD metabolism in Vibrio parahaemolyticus RIMD 2210633
Subsystem of Vibrio_parahaemolyticus_RIMD_2210633_SEED_model (yw595/SEED), a genome-scale metabolic model of Vibrio parahaemolyticus RIMD 2210633. It holds 8 reactions and 8 genes.

1. GTP 7,8-8,9-dihydrolase (pyrophosphate-forming), EC 3.5.4.25
   3 H2O + GTP => PPi + Formate + H+ + 2,5-Diamino-6-(5'-phosphoribosylamino)-4-pyrimidineone  (cytosol)
   Genes: (peg.1921) or (peg.3086) or (peg.681)

2. 2,5-Diamino-6-hydroxy-4-(5-phosphoribosylamino)-pyrimidine, EC 3.5.4.26
   H2O + H+ + 2,5-Diamino-6-(5'-phosphoribosylamino)-4-pyrimidineone => NH3 + 5-Amino-6--5-phosphoribosylaminouracil  (cytosol)
   Genes: peg.3771

3. 5-amino-6-(5-phosphoribitylamino)uracil:NADP+ 1'-oxidoreductase, EC 1.1.1.193
   NADP + 5-Amino-6--5-phosphoribitylaminouracil <=> NADPH + H+ + 5-Amino-6--5-phosphoribosylaminouracil  (cytosol)
   Genes: peg.679

4. 3,4-Dihydroxy-2-butanone 4-phosphate synthase, EC 4.1.99.12
   D-Ribulose5-phosphate => Formate + H+ + 3-4-dihydroxy-2-butanone4-phosphate  (cytosol)
   Genes: peg.1921

5. 6,7-Dimethyl-8-(1-D-ribityl)lumazine:6,7-dimethyl-8-(1-D-ribityl), EC 2.5.1.78
   4--1-D-Ribitylamino-5-aminouracil + 3-4-dihydroxy-2-butanone4-phosphate <=> 2 H2O + Phosphate + H+ + 6-7-Dimethyl-8--1-D-ribityllumazine  (cytosol)
   Genes: peg.682

6. 6,7-Dimethyl-8-(1-D-ribityl)lumazine:6,7-dimethyl-8-(1-D-ribityl), EC 2.5.1.9
   2 6-7-Dimethyl-8--1-D-ribityllumazine => Riboflavin + 4--1-D-Ribitylamino-5-aminouracil  (cytosol)
   Genes: peg.680

7. ATP:riboflavin 5'-phosphotransferase, EC 2.7.1.26
   ATP + Riboflavin <=> ADP + FMN  (cytosol)
   Genes: peg.533

8. ATP:FMN adenylyltransferase, EC 2.7.7.2
   ATP + FMN => PPi + FAD  (cytosol)
   Genes: peg.533